Lipid metabolism in an organism or community that the file does not name (part 3 of 3)
Subsystem of iFX1469 (FengxuSysbio/Mech-GEM), a genome-scale metabolic model of an organism or community that the file does not name. It holds 417 reactions and 80 genes.

- H+ + Malonyl-[acyl-carrier protein] + cis-tetradec-7-enoyl-[acyl-carrier protein] (n-C14:1) -> 3-oxo-cis-palm-9-eoyl-[acyl-carrier protein] + acyl carrier protein + CO2 in the cytoplasm. 3-oxoacyl-[acyl-carrier-protein] synthase (n-C16:1) (EC 2.3.1.179), encoded by GA0070618_3663 or GA0070618_5558. Included by getModelFromHomology
- 3-oxo-cis-palm-9-eoyl-[acyl-carrier protein] + H+ + NADPH <-> (R)-3-hydroxy-cis-palm-9-eoyl-[acyl-carrier protein] + NADP+ in the cytoplasm. 3-oxoacyl-[acyl-carrier-protein] reductase (n-C16:1) (EC 1.1.1.100), encoded by GA0070618_1814 or GA0070618_2266 or GA0070618_3171 or GA0070618_4096 or GA0070618_4136 or GA0070618_5042 or GA0070618_5057. Included by getModelFromHomology
- (R)-3-hydroxy-cis-palm-9-eoyl-[acyl-carrier protein] -> H2O + trans-3-cis-9-palmitoleoyl-[acyl-carrier protein] in the cytoplasm. 3-hydroxyacyl-[acyl-carrier-protein] dehydratase (n-C16:1) (EC 4.2.1.58), no gene assigned. Included from gap-filling with RAVEN
- H+ + NADH + trans-3-cis-9-palmitoleoyl-[acyl-carrier protein] -> cis-hexadec-9-enoyl-[acyl-carrier protein] (n-C16:1) + NAD+ in the cytoplasm. enoyl-[acyl-carrier-protein] reductase (NADH) (n-C16:1) (EC 1.3.1.9), encoded by GA0070618_4137. Included by getModelFromHomology
- H+ + cis-hexadec-9-enoyl-[acyl-carrier protein] (n-C16:1) + Malonyl-[acyl-carrier protein] -> 3-oxo-cis-vacc-11-enoyl-[acyl-carrier protein] + acyl carrier protein + CO2 in the cytoplasm. 3-oxoacyl-[acyl-carrier-protein] synthase (n-C18:1) (EC 2.3.1.179), encoded by GA0070618_3663 or GA0070618_5558. Included by getModelFromHomology
- 3-oxo-cis-vacc-11-enoyl-[acyl-carrier protein] + H+ + NADPH <-> (R)-3-hydroxy-cis-vacc-11-enoyl-[acyl-carrier protein] + NADP+ in the cytoplasm. 3-oxoacyl-[acyl-carrier-protein] reductase (n-C18:1) (EC 1.1.1.100), encoded by GA0070618_1814 or GA0070618_2266 or GA0070618_3171 or GA0070618_4096 or GA0070618_4136 or GA0070618_5042 or GA0070618_5057. Included by getModelFromHomology
- (R)-3-hydroxy-cis-vacc-11-enoyl-[acyl-carrier protein] -> H2O + trans-3-cis-11-vacceoyl-[acyl-carrier protein] in the cytoplasm. 3-hydroxyacyl-[acyl-carrier-protein] dehydratase (n-C18:1) (EC 4.2.1.58), no gene assigned. Added via addRxnsGenesMets()
- H+ + NADH + trans-3-cis-11-vacceoyl-[acyl-carrier protein] -> NAD+ + cis-octadec-11-enoyl-[acyl-carrier protein] (n-C18:1) in the cytoplasm. enoyl-[acyl-carrier-protein] reductase (NADH) (n-C18:1) (EC 1.3.1.9), encoded by GA0070618_4137. Included by getModelFromHomology
- H+ + cis-octadec-11-enoyl-[acyl-carrier protein] (n-C18:1) + Phosphate -> acyl carrier protein + Octadecanoyl-phosphate (n-C18:1) in the cytoplasm. acyl-(acyl carrier protein):phosphate acyltransferase (C18:1), no gene assigned. Added via addRxnsGenesMets()
- H2O + Octadecanoyl-phosphate (n-C18:1) -> 2 H+ + octadecenoate (n-C18:1) + Phosphate in the cytoplasm. acylphosphatase (C18:1) (EC 3.6.1.7), encoded by acyP. Added via addRxnsGenesMets()
- ATP + CoA + octadecenoate (n-C18:1) -> AMP + Octadecenoyl-CoA (n-C18:1CoA) + Diphosphate in the cytoplasm. fatty-acid-CoA ligase (octadecenoate) (EC 6.2.1.3), encoded by GA0070618_1526 or GA0070618_3779 or GA0070618_3819 or GA0070618_3934 or GA0070618_4934 or GA0070618_4936 or GA0070618_5060 or GA0070618_5404. Included by getModelFromHomology
- Octadecenoyl-CoA (n-C18:1CoA) <-> trans-Octadec-2-enoyl-CoA in the cytoplasm. 3-cis-2-trans-enoyl-CoA isomerase (EC 5.3.3.8), encoded by GA0070618_5396. Included by getModelFromHomology
- FAD + Stearoyl-CoA (n-C18:0CoA) <-> FADH2 + trans-Octadec-2-enoyl-CoA in the cytoplasm. acyl-CoA dehydrogenase (octadecanoyl-CoA) (EC 1.3.99.3), encoded by GA0070618_0301 or GA0070618_5045 or GA0070618_5389 or GA0070618_5407. Included by getModelFromHomology
- (S)-3-Hydroxyoctadecanoyl-CoA <-> H2O + trans-Octadec-2-enoyl-CoA in the cytoplasm. 3-hydroxyacyl-CoA dehydratase (3-hydroxyoctadecanoyl-CoA) (EC 1.2.1.41), encoded by GA0070618_3471 or GA0070618_5396. Included by getModelFromHomology
- H2O + Octadecenoyl-CoA (n-C18:1CoA) -> CoA + H+ + octadecenoate (n-C18:1) in the cytoplasm. fatty-acid-CoA thioesterase (octadecenoate), encoded by GA0070618_3987. Included by getModelFromHomology
- 1-octadec-11-enoyl-sn-glycerol 3-phosphate + cis-octadec-11-enoyl-[acyl-carrier protein] (n-C18:1) -> acyl carrier protein + 1,2-dioctadec-11-enoyl-sn-glycerol 3-phosphate in the cytoplasm. 1-octadec-7-enoyl-sn-glycerol 3-phosphate O-acyltransferase (n-C18:1) (EC 2.3.1.51), encoded by GA0070618_3329 or GA0070618_3426 or GA0070618_3828. Included by getModelFromHomology
- CTP + H+ + 1,2-dioctadec-11-enoyl-sn-glycerol 3-phosphate -> CDP-1,2-dioctadec-11-enoylglycerol + Diphosphate in the cytoplasm. CDP-diacylglycerol synthetase (n-C18:1) (EC 2.7.7.41), encoded by GA0070618_0506. Included by getModelFromHomology
- H+ + NADPH + trans-3-cis-11-vacceoyl-[acyl-carrier protein] -> NADP+ + cis-octadec-11-enoyl-[acyl-carrier protein] (n-C18:1) in the cytoplasm. enoyl-[acyl-carrier-protein] reductase (NADPH) (n-C18:1) (EC 1.3.1.10), encoded by GA0070618_4137. Included by getModelFromHomology
- H+ + cis-hexadec-9-enoyl-[acyl-carrier protein] (n-C16:1) + Phosphate -> acyl carrier protein + Hexadecanoyl-phosphate (n-C16:1) in the cytoplasm. acyl-(acyl carrier protein):phosphate acyltransferase (C16:1), no gene assigned. Included from gap-filling with RAVEN
- H2O + Hexadecanoyl-phosphate (n-C16:1) -> 2 H+ + Hexadecenoate (n-C16:1) + Phosphate in the cytoplasm. acylphosphatase (C16:1) (EC 3.6.1.7), encoded by acyP. Added via addRxnsGenesMets()
- ATP + CoA + Hexadecenoate (n-C16:1) -> AMP + Hexadecenoyl-CoA (n-C16:1CoA) + Diphosphate in the cytoplasm. fatty-acid-CoA ligase (hexadecenoate) (EC 6.2.1.3), encoded by GA0070618_1526 or GA0070618_3779 or GA0070618_3819 or GA0070618_3934 or GA0070618_4934 or GA0070618_4936 or GA0070618_5060 or GA0070618_5404. Included by getModelFromHomology
- Hexadecenoyl-CoA (n-C16:1CoA) <-> trans-Hexadec-2-enoyl-CoA in the cytoplasm. 3-cis-2-trans-enoyl-CoA isomerase (EC 5.3.3.8), encoded by GA0070618_5396. Included by getModelFromHomology
- FADH2 + trans-Hexadec-2-enoyl-CoA -> FAD + Palmitoyl-CoA (n-C16:0CoA) in the cytoplasm. acyl-CoA dehydrogenase (hexadecanoyl-CoA) (EC 1.3.8.7), encoded by GA0070618_0301 or GA0070618_5045 or GA0070618_5389 or GA0070618_5407. Included by getModelFromHomology
- 3-Oxooctadecanoyl-CoA + CoA <-> Acetyl-CoA + Palmitoyl-CoA (n-C16:0CoA) in the cytoplasm. acetyl-CoA acyltransferase (hexadecanoyl-CoA) (r) (EC 2.3.1.16), encoded by GA0070618_1052 or GA0070618_2110 or GA0070618_3260 or GA0070618_0334 or GA0070618_0485 or GA0070618_5397. Included by getModelFromHomology
- Acetyl-CoA + ATP + Bicarbonate -> ADP + H+ + Malonyl-CoA + Phosphate in the cytoplasm. acetyl-CoA carboxylase (EC 6.4.1.2), encoded by GA0070618_2426 and (GA0070618_1154 or GA0070618_1939 or GA0070618_2425). Included by getModelFromHomology
- Acetyl-CoA + Carboxybiotin-carboxyl-carrier protein <-> Holo-[carboxylase] + Malonyl-CoA in the cytoplasm. carboxybiotin-carboxyl-carrier-protein:acetyl-CoA carboxytransferase (EC 6.4.1.2), encoded by (GA0070618_1154 or GA0070618_1939 or GA0070618_2425 or GA0070618_4799) and GA0070618_2426 and (GA0070618_1154 or GA0070618_1939 or GA0070618_2425). Included by getModelFromHomology
- Acetyl-CoA + H+ + Malonyl-[acyl-carrier protein] -> Acetoacetyl-ACP + CO2 + CoA in the cytoplasm. beta-ketoacyl-ACP synthase (2) (EC 2.3.1.180), encoded by GA0070618_3665 and acpP. Included by getModelFromHomology
- Acetoacetyl-ACP + H+ + NADPH <-> (3R)-3-Hydroxybutanoyl-[acyl-carrier protein] + NADP+ in the cytoplasm. 3-oxoacyl-[acyl-carrier-protein] reductase (n-C4:0) (EC 1.1.1.100), encoded by GA0070618_1814 or GA0070618_2266 or GA0070618_3171 or GA0070618_4096 or GA0070618_4136 or GA0070618_5042 or GA0070618_5057. Included by getModelFromHomology
- H2O + Palmitoyl-CoA (n-C16:0CoA) -> CoA + H+ + Hexadecanoate (n-C16:0) in the cytoplasm. fatty-acid-CoA thioesterase (hexadecanoate) (EC 3.1.2.22), encoded by GA0070618_3987. Included by getModelFromHomology
- ATP + CoA + Hexadecanoate (n-C16:0) -> AMP + Palmitoyl-CoA (n-C16:0CoA) + Diphosphate in the cytoplasm. fatty-acid-CoA ligase (hexadecanoate) (EC 6.2.1.3), encoded by GA0070618_1526 or GA0070618_3779 or GA0070618_3819 or GA0070618_3934 or GA0070618_4934 or GA0070618_4936 or GA0070618_5060 or GA0070618_5404. Included by getModelFromHomology
- (S)-3-Hydroxyhexadecanoyl-CoA <-> H2O + trans-Hexadec-2-enoyl-CoA in the cytoplasm. 3-hydroxyacyl-CoA dehydratase (3-hydroxyhexadecanoyl-CoA) (EC 4.2.1.17), encoded by GA0070618_3471 or GA0070618_5396. Included by getModelFromHomology
- H2O + Hexadecenoyl-CoA (n-C16:1CoA) -> CoA + H+ + Hexadecenoate (n-C16:1) in the cytoplasm. fatty-acid-CoA thioesterase (hexadecenoate), encoded by GA0070618_3987. Included by getModelFromHomology
- H+ + NADPH + trans-3-cis-9-palmitoleoyl-[acyl-carrier protein] -> cis-hexadec-9-enoyl-[acyl-carrier protein] (n-C16:1) + NADP+ in the cytoplasm. enoyl-[acyl-carrier-protein] reductase (NADPH) (n-C16:1) (EC 1.3.1.10), encoded by GA0070618_4137. Included by getModelFromHomology
- H+ + Phosphate + cis-tetradec-7-enoyl-[acyl-carrier protein] (n-C14:1) -> acyl carrier protein + Tetradecanoyl-phosphate (n-C14:1) in the cytoplasm. acyl-(acyl carrier protein):phosphate acyltransferase (C14:1), no gene assigned. Added via addRxnsGenesMets()
- H2O + Tetradecanoyl-phosphate (n-C14:1) -> 2 H+ + Phosphate + tetradecenoate (n-C14:1) in the cytoplasm. acylphosphatase (C14:1) (EC 3.6.1.7), encoded by acyP. Added via addRxnsGenesMets()
- ATP + CoA + tetradecenoate (n-C14:1) -> AMP + Diphosphate + Tetradecenoyl-CoA (n-C14:1CoA) in the cytoplasm. fatty-acid-CoA ligase (tetradecenoate) (EC 6.2.1.3), encoded by GA0070618_1526 or GA0070618_3779 or GA0070618_3819 or GA0070618_3934 or GA0070618_4934 or GA0070618_4936 or GA0070618_5060 or GA0070618_5404. Included by getModelFromHomology
- Tetradecenoyl-CoA (n-C14:1CoA) <-> trans-Tetradec-2-enoyl-CoA in the cytoplasm. 3-cis-2-trans-enoyl-CoA isomerase (EC 5.3.3.8), encoded by GA0070618_5396. Included by getModelFromHomology
- FADH2 + trans-Tetradec-2-enoyl-CoA -> FAD + Tetradecanoyl-CoA (n-C14:0CoA) in the cytoplasm. acyl-CoA dehydrogenase (tetradecanoyl-CoA) (EC 1.3.8.7), encoded by GA0070618_0301 or GA0070618_5045 or GA0070618_5389 or GA0070618_5407. Included by getModelFromHomology
- H2O + Tetradecanoyl-CoA (n-C14:0CoA) -> CoA + H+ + tetradecanoate (n-C14:0) in the cytoplasm. fatty-acid-CoA thioesterase (tetradecanoate) (EC 3.1.2.2), encoded by GA0070618_3987. Included by getModelFromHomology
- ATP + CoA + tetradecanoate (n-C14:0) -> AMP + Diphosphate + Tetradecanoyl-CoA (n-C14:0CoA) in the cytoplasm. fatty-acid-CoA ligase (tetradecanoate) (EC 6.2.1.3), encoded by GA0070618_1526 or GA0070618_3779 or GA0070618_3819 or GA0070618_3934 or GA0070618_4934 or GA0070618_4936 or GA0070618_5060 or GA0070618_5404. Included by getModelFromHomology
- (S)-3-Hydroxytetradecanoyl-CoA <-> H2O + trans-Tetradec-2-enoyl-CoA in the cytoplasm. 3-hydroxyacyl-CoA dehydratase (3-hydroxytetradecanoyl-CoA) (EC 4.2.1.17), encoded by GA0070618_3471 or GA0070618_5396. Included by getModelFromHomology
- H2O + Tetradecenoyl-CoA (n-C14:1CoA) -> CoA + H+ + tetradecenoate (n-C14:1) in the cytoplasm. fatty-acid-CoA thioesterase (tetradecenoate), encoded by GA0070618_3987. Included by getModelFromHomology
- 1-tetradec-7-enoyl-sn-glycerol 3-phosphate + cis-tetradec-7-enoyl-[acyl-carrier protein] (n-C14:1) -> acyl carrier protein + 1,2-ditetradec-7-enoyl-sn-glycerol 3-phosphate in the cytoplasm. 1-tetradec-7-enoyl-sn-glycerol 3-phosphate O-acyltransferase (n-C14:1) (EC 2.3.1.51), encoded by GA0070618_3329 or GA0070618_3426 or GA0070618_3828. Included by getModelFromHomology
- CTP + H+ + 1,2-ditetradec-7-enoyl-sn-glycerol 3-phosphate -> CDP-1,2-ditetradec-7-enoylglycerol + Diphosphate in the cytoplasm. CDP-diacylglycerol synthetase (n-C14:1) (EC 2.7.7.41), encoded by GA0070618_0506. Included by getModelFromHomology
- H+ + NADPH + trans-3-cis-7-myristoleoyl-[acyl-carrier protein] -> NADP+ + cis-tetradec-7-enoyl-[acyl-carrier protein] (n-C14:1) in the cytoplasm. enoyl-[acyl-carrier-protein] reductase (NADPH) (n-C14:1) (EC 1.3.1.10), encoded by GA0070618_4137. Included by getModelFromHomology
- H+ + NADPH + trans-3-cis-5-dodecenoyl-[acyl-carrier protein] -> cis-dodec-5-enoyl-[acyl-carrier protein] (n-C12:1) + NADP+ in the cytoplasm. enoyl-[acyl-carrier-protein] reductase (NADPH) (n-C12:1) (EC 1.3.1.10), encoded by GA0070618_4137. Included by getModelFromHomology
- H+ + Malonyl-[acyl-carrier protein] -> Acetyl-ACP + CO2 in the cytoplasm. Malonyl-ACP decarboxylase (EC 4.1.1.87), encoded by GA0070618_3663. Included by getModelFromHomology
- H+ + NADPH + trans-isoheptadec-2-enoyl-[acyl-carrier protein] -> Isoheptadecanoyl-ACP (iso-C17:0ACP) + NADP+ in the cytoplasm. enoyl-[acyl-carrier-protein] reductase (NADPH) (iso-C17:0) (EC 1.3.1.10), encoded by GA0070618_4137. Included by getModelFromHomology
- H+ + Isopentadecanoyl-ACP (iso-C15:0ACP) + Phosphate -> acyl carrier protein + Isopentadecanoyl-phosphate (iso-C15:0) in the cytoplasm. acyl-(acyl carrier protein):phosphate acyltransferase (iso-C15:0), no gene assigned. Included from gap-filling with RAVEN
- H+ + NADPH + trans-isopentadec-2-enoyl-[acyl-carrier protein] -> Isopentadecanoyl-ACP (iso-C15:0ACP) + NADP+ in the cytoplasm. enoyl-[acyl-carrier-protein] reductase (NADPH) (iso-C15:0) (EC 1.3.1.10), encoded by GA0070618_4137. Included by getModelFromHomology
- H+ + NADPH + trans-isotridec-2-enoyl-[acyl-carrier protein] -> Isotridecanoyl-ACP (iso-C13:0ACP) + NADP+ in the cytoplasm. enoyl-[acyl-carrier-protein] reductase (NADPH) (iso-C13:0) (EC 1.3.1.10), encoded by GA0070618_4137. Included by getModelFromHomology
- H+ + NADPH + trans-isoundec-2-enoyl-[acyl-carrier protein] -> Isoundecanoyl-ACP (iso-C11:0ACP) + NADP+ in the cytoplasm. enoyl-[acyl-carrier-protein] reductase (NADPH) (iso-C11:0) (EC 1.3.1.10), encoded by GA0070618_4137. Included by getModelFromHomology
- H+ + NADPH + trans-isonon-2-enoyl-[acyl-carrier protein] -> Isononanoyl-ACP (iso-C9:0ACP) + NADP+ in the cytoplasm. enoyl-[acyl-carrier-protein] reductase (NADPH) (iso-C9:0) (EC 1.3.1.10), encoded by GA0070618_4137. Included by getModelFromHomology
- H+ + NADPH + trans-isohep-2-enoyl-[acyl-carrier protein] -> Isoheptanoyl-ACP (iso-C7:0ACP) + NADP+ in the cytoplasm. enoyl-[acyl-carrier-protein] reductase (NADPH) (iso-C7:0) (EC 1.3.1.10), encoded by GA0070618_4137. Included by getModelFromHomology
- H+ + Isopalmitoyl-ACP (iso-C16:0ACP) + Phosphate -> acyl carrier protein + Isohexadecanoyl-phosphate (n-C16:0) in the cytoplasm. acyl-(acyl carrier protein):phosphate acyltransferase (iso-C16:0), no gene assigned. Included from gap-filling with RAVEN
- H+ + NADPH + trans-isohexadec-2-enoyl-[acyl-carrier protein] -> Isopalmitoyl-ACP (iso-C16:0ACP) + NADP+ in the cytoplasm. enoyl-[acyl-carrier-protein] reductase (NADPH) (iso-C16:0) (EC 1.3.1.10), encoded by GA0070618_4137. Included by getModelFromHomology
- H+ + Isomyristoyl-ACP (iso-C14:0ACP) + Phosphate -> acyl carrier protein + Isotetradecanoyl-phosphate (iso-C14:0) in the cytoplasm. acyl-(acyl carrier protein):phosphate acyltransferase (iso-C14:0), no gene assigned. Included from gap-filling with RAVEN
- H+ + NADPH + trans-isoetradec-2-enoyl-[acyl-carrier protein] -> Isomyristoyl-ACP (iso-C14:0ACP) + NADP+ in the cytoplasm. enoyl-[acyl-carrier-protein] reductase (NADPH) (iso-C14:0) (EC 1.3.1.10), encoded by GA0070618_4137. Included by getModelFromHomology
- H+ + NADPH + trans-isododec-2-enoyl-[acyl-carrier protein] -> Isododecanoyl-ACP (iso-C12:0ACP) + NADP+ in the cytoplasm. enoyl-[acyl-carrier-protein] reductase (NADPH) (iso-C12:0) (EC 1.3.1.10), encoded by GA0070618_4137. Included by getModelFromHomology
- H+ + NADPH + trans-isodec-2-enoyl-[acyl-carrier protein] -> Isodecanoyl-ACP (iso-C10:0ACP) + NADP+ in the cytoplasm. enoyl-[acyl-carrier-protein] reductase (NADPH) (iso-C10:0) (EC 1.3.1.10), encoded by GA0070618_4137. Included by getModelFromHomology
- H+ + NADPH + trans-isooct-2-enoyl-[acyl-carrier protein] -> Isooctanoyl-ACP (iso-C8:0ACP) + NADP+ in the cytoplasm. enoyl-[acyl-carrier-protein] reductase (NADPH) (iso-C8:0) (EC 1.3.1.10), encoded by GA0070618_4137. Included by getModelFromHomology
- H+ + NADPH + trans-isohex-2-enoyl-[acyl-carrier protein] -> Isohexanoyl-ACP (iso-C6:0ACP) + NADP+ in the cytoplasm. enoyl-[acyl-carrier-protein] reductase (NADPH) (iso-C6:0) (EC 1.3.1.10), encoded by GA0070618_4137. Included by getModelFromHomology
- H+ + NADPH + trans-ante-isoheptadec-2-enoyl-[acyl-carrier protein] -> Ante-isoheptadecanoyl-ACP (ante-iso-C17:0ACP) + NADP+ in the cytoplasm. enoyl-[acyl-carrier-protein] reductase (NADPH) (ante-iso-C17:0) (EC 1.3.1.10), encoded by GA0070618_4137. Included by getModelFromHomology
- Ante-isopentadecanoyl-ACP (ante-iso-C15:0ACP) + H+ + Phosphate -> acyl carrier protein + Ante-isopentadecanoyl-phosphate (ante-iso-C15:0) in the cytoplasm. acyl-(acyl carrier protein):phosphate acyltransferase (ante-iso-C15:0), no gene assigned. Included from gap-filling with RAVEN
- H+ + NADPH + trans-ante-isopentadec-2-enoyl-[acyl-carrier protein] -> Ante-isopentadecanoyl-ACP (ante-iso-C15:0ACP) + NADP+ in the cytoplasm. enoyl-[acyl-carrier-protein] reductase (NADPH) (ante-iso-C15:0) (EC 1.3.1.10), encoded by GA0070618_4137. Included by getModelFromHomology
- H+ + NADPH + trans-ante-isotridec-2-enoyl-[acyl-carrier protein] -> Ante-isotridecanoyl-ACP (ante-iso-C13:0ACP) + NADP+ in the cytoplasm. enoyl-[acyl-carrier-protein] reductase (NADPH) (ante-iso-C13:0) (EC 1.3.1.10), encoded by GA0070618_4137. Included by getModelFromHomology
- H+ + NADPH + trans-ante-isoundec-2-enoyl-[acyl-carrier protein] -> Ante-isoundecanoyl-ACP (ante-iso-C11:0ACP) + NADP+ in the cytoplasm. enoyl-[acyl-carrier-protein] reductase (NADPH) (ante-iso-C11:0) (EC 1.3.1.10), encoded by GA0070618_4137. Included by getModelFromHomology
- H+ + NADPH + trans-ante-isonon-2-enoyl-[acyl-carrier protein] -> Ante-isononanoyl-ACP (ante-iso-C9:0ACP) + NADP+ in the cytoplasm. enoyl-[acyl-carrier-protein] reductase (NADPH) (ante-iso-C9:0) (EC 1.3.1.10), encoded by GA0070618_4137. Included by getModelFromHomology
- H+ + NADPH + trans-ante-isohep-2-enoyl-[acyl-carrier protein] -> Ante-isoheptanoyl-ACP (ante-iso-C7:0ACP) + NADP+ in the cytoplasm. enoyl-[acyl-carrier-protein] reductase (NADPH) (ante-iso-C7:0) (EC 1.3.1.10), encoded by GA0070618_4137. Included by getModelFromHomology
- H+ + Hexadecanoyl-[acp] + Phosphate -> acyl carrier protein + Hexadecanoyl-phosphate (n-C16:0) in the cytoplasm. acyl-(acyl carrier protein):phosphate acyltransferase (C16:0), no gene assigned. Included from gap-filling with RAVEN
- H2O + Hexadecanoyl-phosphate (n-C16:0) -> 2 H+ + Hexadecanoate (n-C16:0) + Phosphate in the cytoplasm. acylphosphatase (C16:0) (EC 3.6.1.7), encoded by acyP. Added via addRxnsGenesMets()
- H+ + NADPH + trans-Hexadec-2-enoyl-[acyl-carrier protein] -> NADP+ + Hexadecanoyl-[acp] in the cytoplasm. enoyl-[acyl-carrier-protein] reductase (NADPH) (n-C16:0) (EC 1.3.1.10), encoded by GA0070618_4137. Included by getModelFromHomology
- H+ + Tetradecanoyl-[acp] + Phosphate -> acyl carrier protein + Tetradecanoyl-phosphate (n-C14:0) in the cytoplasm. acyl-(acyl carrier protein):phosphate acyltransferase (C14:0), no gene assigned. Included from gap-filling with RAVEN
- H2O + Tetradecanoyl-phosphate (n-C14:0) -> 2 H+ + Phosphate + tetradecanoate (n-C14:0) in the cytoplasm. acylphosphatase (C14:0) (EC 3.6.1.7), encoded by acyP. Added via addRxnsGenesMets()
- H+ + NADPH + trans-Tetradec-2-enoyl-[acyl-carrier protein] -> Tetradecanoyl-[acp] + NADP+ in the cytoplasm. enoyl-[acyl-carrier-protein] reductase (NADPH) (n-C14:0) (EC 1.3.1.10), encoded by GA0070618_4137. Included by getModelFromHomology
- H+ + NADPH + trans-Dodec-2-enoyl-[acyl-carrier protein] -> Dodecanoyl-[acyl-carrier protein] + NADP+ in the cytoplasm. enoyl-[acyl-carrier-protein] reductase (NADPH) (n-C12:0) (EC 1.3.1.10), encoded by GA0070618_4137. Included by getModelFromHomology
- H+ + NADPH + trans-Dec-2-enoyl-[acyl-carrier protein] -> Decanoyl-[acp] + NADP+ in the cytoplasm. enoyl-[acyl-carrier-protein] reductase (NADPH) (n-C10:0) (EC 1.3.1.10), encoded by GA0070618_4137. Included by getModelFromHomology
- trans-Dec-2-enoyl-[acyl-carrier protein] <-> cis-dec-3-enoyl-[acyl-carrier protein] (n-C10:1) in the cytoplasm. trans-2-decenoyl-ACP isomerase, no gene assigned. Included from gap-filling with RAVEN
- H+ + NADPH + trans-Oct-2-enoyl-[acyl-carrier protein] -> NADP+ + Octanoyl-ACP (n-C8:0ACP) in the cytoplasm. enoyl-[acyl-carrier-protein] reductase (NADPH) (n-C8:0) (EC 1.3.1.10), encoded by GA0070618_4137. Included by getModelFromHomology
- H+ + NADPH + trans-Hex-2-enoyl-[acyl-carrier protein] -> Hexanoyl-ACP (n-C6:0ACP) + NADP+ in the cytoplasm. enoyl-[acyl-carrier-protein] reductase (NADPH) (n-C6:0) (EC 1.3.1.10), encoded by GA0070618_4137. Included by getModelFromHomology
- Isobutyryl-CoA <-> Butanoyl-CoA in the cytoplasm. isobutyryl-CoA mutase (irreversible) (EC 5.4.99.13), encoded by ((GA0070618_1170 or GA0070618_3263) and GA0070618_2964) or ((GA0070618_1170 or GA0070618_3263) and GA0070618_2964). Included by getModelFromHomology
- ETF-Reduced + Crotonoyl-CoA -> Butanoyl-CoA + ETF-Oxidized + H+ in the cytoplasm. butyryl-CoA dehydrogenase;butanoyl-CoA dehydrogenase (EC 1.3.8.1), encoded by GA0070618_1018 or GA0070618_1485 or GA0070618_1934 or GA0070618_3562 or GA0070618_5056 or GA0070618_5257. Included by getModelFromHomology
- 3-Oxooctanoyl-CoA + CoA -> Acetyl-CoA + Hexanoyl-CoA (n-C6:0CoA) in the cytoplasm. acetyl-CoA C-acyltransferase (hexanoyl-CoA) (r) (EC 2.3.1.16), encoded by GA0070618_1052 or GA0070618_2110 or GA0070618_3260 or GA0070618_0334 or GA0070618_0485 or GA0070618_5397. Included by getModelFromHomology
- H2O + Hexanoyl-CoA (n-C6:0CoA) -> CoA + H+ + Hexanoate (n-C6:0) in the cytoplasm. fatty-acid-CoA thioesterase (hexanoate), encoded by GA0070618_3987. Included by getModelFromHomology
- ATP + CoA + Hexanoate (n-C6:0) -> AMP + Hexanoyl-CoA (n-C6:0CoA) + Diphosphate in the cytoplasm. fatty-acid-CoA ligase (hexanoate) (EC 6.2.1.3), encoded by GA0070618_1526 or GA0070618_3779 or GA0070618_3819 or GA0070618_3934 or GA0070618_4934 or GA0070618_4936 or GA0070618_5060 or GA0070618_5404. Included by getModelFromHomology
- 3-Oxodecanoyl-CoA + CoA -> Acetyl-CoA + Octanoyl-CoA (n-C8:0CoA) in the cytoplasm. acetyl-CoA C-acyltransferase (octanoyl-CoA) (r) (EC 2.3.1.16), encoded by GA0070618_1052 or GA0070618_2110 or GA0070618_3260 or GA0070618_0334 or GA0070618_0485 or GA0070618_5397. Included by getModelFromHomology
- H2O + Octanoyl-CoA (n-C8:0CoA) -> CoA + H+ + octanoate (n-C8:0) in the cytoplasm. fatty-acid-CoA thioesterase (octanoate), encoded by GA0070618_3987. Included by getModelFromHomology
- ATP + CoA + octanoate (n-C8:0) -> AMP + Octanoyl-CoA (n-C8:0CoA) + Diphosphate in the cytoplasm. fatty-acid-CoA ligase (octanoate) (EC 6.2.1.3), encoded by GA0070618_1526 or GA0070618_3779 or GA0070618_3819 or GA0070618_3934 or GA0070618_4934 or GA0070618_4936 or GA0070618_5060 or GA0070618_5404. Included by getModelFromHomology
- 3-Oxododecanoyl-CoA + CoA -> Acetyl-CoA + Decanoyl-CoA (n-C10:0CoA) in the cytoplasm. acetyl-CoA C-acyltransferase (decanoyl-CoA) (r) (EC 2.3.1.16), encoded by GA0070618_1052 or GA0070618_2110 or GA0070618_3260 or GA0070618_0334 or GA0070618_0485 or GA0070618_5397. Included by getModelFromHomology
- Decanoyl-CoA (n-C10:0CoA) + H2O -> CoA + Decanoate (n-C10:0) + H+ in the cytoplasm. fatty-acid-CoA thioesterase (decanoate) (EC 3.1.2.2), encoded by GA0070618_3987. Included by getModelFromHomology
- ATP + CoA + Decanoate (n-C10:0) -> AMP + Decanoyl-CoA (n-C10:0CoA) + Diphosphate in the cytoplasm. fatty-acid-CoA ligase (decanoate) (EC 6.2.1.3), encoded by GA0070618_1526 or GA0070618_3779 or GA0070618_3819 or GA0070618_3934 or GA0070618_4934 or GA0070618_4936 or GA0070618_5060 or GA0070618_5404. Included by getModelFromHomology
- 3-Oxotetradecanoyl-CoA + CoA -> Acetyl-CoA + Dodecanoyl-CoA (n-C12:0CoA) in the cytoplasm. acetyl-CoA C-acyltransferase (dodecanoyl-CoA) (r) (EC 2.3.1.16), encoded by GA0070618_1052 or GA0070618_2110 or GA0070618_3260 or GA0070618_0334 or GA0070618_0485 or GA0070618_5397. Included by getModelFromHomology
- Dodecanoyl-CoA (n-C12:0CoA) + H2O -> CoA + Dodecanoate (n-C12:0) + H+ in the cytoplasm. fatty-acid-CoA thioesterase (dodecanoate) (EC 3.1.2.2), encoded by GA0070618_3987. Included by getModelFromHomology
- ATP + CoA + Dodecanoate (n-C12:0) -> AMP + Dodecanoyl-CoA (n-C12:0CoA) + Diphosphate in the cytoplasm. fatty-acid-CoA ligase (dodecanoate) (EC 6.2.1.3), encoded by GA0070618_1526 or GA0070618_3779 or GA0070618_3819 or GA0070618_3934 or GA0070618_4934 or GA0070618_4936 or GA0070618_5060 or GA0070618_5404. Included by getModelFromHomology
- 3-Oxohexadecanoyl-CoA + CoA -> Acetyl-CoA + Tetradecanoyl-CoA (n-C14:0CoA) in the cytoplasm. acetyl-CoA C-acyltransferase (tetradecanoyl-CoA) (r) (EC 2.3.1.16), encoded by GA0070618_1052 or GA0070618_2110 or GA0070618_3260 or GA0070618_0334 or GA0070618_0485 or GA0070618_5397. Included by getModelFromHomology
- D-Glyceraldehyde + H+ + NADH -> Glycerol + NAD+ in the cytoplasm. alcohol dehydrogenase (glycerol) (EC 1.1.1.72), encoded by GA0070618_0153 or GA0070618_3115. Included by getModelFromHomology
- D-Glyceraldehyde + H+ + NADPH -> Glycerol + NADP+ in the cytoplasm. alcohol dehydrogenase (glycerol, NADP) (EC 1.1.1.2, 1.1.1.21, 1.1.1.372), no gene assigned.
- Dodecanoly-phosphate (n-C12:0) + H2O -> Dodecanoate (n-C12:0) + 2 H+ + Phosphate in the cytoplasm. acylphosphatase (C12:0) (EC 3.6.1.7), encoded by acyP. Added via addRxnsGenesMets()
- (R)-3-Hydroxybutanoate + NAD+ <-> Acetoacetate + H+ + NADH in the cytoplasm. (R)-3-Hydroxybutanoate:NAD+ oxidoreductase (EC 1.1.1.30), encoded by GA0070618_6482. Included by getModelFromHomology
- H+ + NADH + trans-heptadec-2-enoyl-[acyl-carrier protein] -> Heptadecanoyl-ACP (n-C17:0ACP) + NAD+ in the cytoplasm. enoyl-[acyl-carrier-protein] reductase (NADH) (n-C17:0) (EC 1.3.1.9), encoded by GA0070618_4137. Included by getModelFromHomology
- 1-heptadecanoyl-sn-glycerol 3-phosphate + Heptadecanoyl-ACP (n-C17:0ACP) -> acyl carrier protein + 1,2-diheptadecanoyl-sn-glycerol 3-phosphate in the cytoplasm. 1-heptadecanoyl-sn-glycerol 3-phosphate O-acyltransferase (n-C17:0) (EC 2.3.1.51), encoded by GA0070618_3329 or GA0070618_3426 or GA0070618_3828. Included by getModelFromHomology
- CTP + H+ + 1,2-diheptadecanoyl-sn-glycerol 3-phosphate -> CDP-1,2-diheptadecanoylglycerol + Diphosphate in the cytoplasm. CDP-diacylglycerol synthetase (n-C17:0) (EC 2.7.7.41), encoded by GA0070618_0506. Included by getModelFromHomology
- H+ + NADPH + trans-heptadec-2-enoyl-[acyl-carrier protein] -> Heptadecanoyl-ACP (n-C17:0ACP) + NADP+ in the cytoplasm. enoyl-[acyl-carrier-protein] reductase (NADPH) (n-C17:0) (EC 1.3.1.10), encoded by GA0070618_4137. Included by getModelFromHomology
- H+ + NADH + trans-octadec-2-enoyl-[acyl-carrier protein] -> NAD+ + Octadecanoyl-ACP (n-C18:0ACP) in the cytoplasm. enoyl-[acyl-carrier-protein] reductase (NADH) (n-C18:0) (EC 1.3.1.9), encoded by GA0070618_4137. Included by getModelFromHomology
- 1-octadecanoyl-sn-glycerol 3-phosphate + Octadecanoyl-ACP (n-C18:0ACP) -> acyl carrier protein + 1,2-dioctadecanoyl-sn-glycerol 3-phosphate in the cytoplasm. 1-octadecanoyl-sn-glycerol 3-phosphate O-acyltransferase (n-C18:0) (EC 2.3.1.51), encoded by GA0070618_3329 or GA0070618_3426 or GA0070618_3828. Included by getModelFromHomology
- CTP + H+ + 1,2-dioctadecanoyl-sn-glycerol 3-phosphate -> CDP-1,2-dioctadecanoylglycerol + Diphosphate in the cytoplasm. CDP-diacylglycerol synthetase (n-C18:0) (EC 2.7.7.41), encoded by GA0070618_0506. Included by getModelFromHomology
- H+ + NADPH + trans-octadec-2-enoyl-[acyl-carrier protein] -> NADP+ + Octadecanoyl-ACP (n-C18:0ACP) in the cytoplasm. enoyl-[acyl-carrier-protein] reductase (NADPH) (n-C18:0) (EC 1.3.1.10), encoded by GA0070618_4137. Included by getModelFromHomology
- But-2-enoyl-[acyl-carrier protein] + H+ + NADH -> Butyryl-ACP (n-C4:0ACP) + NAD+ in the cytoplasm. enoyl-[acyl-carrier-protein] reductase (NADH) (n-C4:0) (EC 1.3.1.9), encoded by GA0070618_4137. Included by getModelFromHomology
- But-2-enoyl-[acyl-carrier protein] + H+ + NADPH -> Butyryl-ACP (n-C4:0ACP) + NADP+ in the cytoplasm. enoyl-[acyl-carrier-protein] reductase (NADPH) (n-C4:0) (EC 1.3.1.10), encoded by GA0070618_4137. Included by getModelFromHomology
- H+ + NADH + trans-isooctadec-2-enoyl-[acyl-carrier protein] -> Isooctadecanoyl-ACP (iso-C18:0ACP) + NAD+ in the cytoplasm. enoyl-[acyl-carrier-protein] reductase (NADH) (iso-C18:0) (EC 1.3.1.9), encoded by GA0070618_4137. Included by getModelFromHomology
- 1-isooctadecanoyl-sn-glycerol 3-phosphate + Isooctadecanoyl-ACP (iso-C18:0ACP) -> acyl carrier protein + 1,2-diisooctadecanoyl-sn-glycerol 3-phosphate in the cytoplasm. 1-octadecanoyl-sn-glycerol 3-phosphate O-acyltransferase (iso-C18:0) (EC 2.3.1.51), encoded by GA0070618_3329 or GA0070618_3426 or GA0070618_3828. Included by getModelFromHomology
- CTP + H+ + 1,2-diisooctadecanoyl-sn-glycerol 3-phosphate -> CDP-1,2-diisooctadecanoylglycerol + Diphosphate in the cytoplasm. CDP-diacylglycerol synthetase (iso-C18:0) (EC 2.7.7.41), encoded by GA0070618_0506. Included by getModelFromHomology
- H+ + NADPH + trans-isooctadec-2-enoyl-[acyl-carrier protein] -> Isooctadecanoyl-ACP (iso-C18:0ACP) + NADP+ in the cytoplasm. enoyl-[acyl-carrier-protein] reductase (NADPH) (iso-C18:0) (EC 1.3.1.10), encoded by GA0070618_4137. Included by getModelFromHomology
- 2-Methylprop-2-enoyl-CoA + H2O <-> (S)-3-Hydroxyisobutyryl-CoA in the cytoplasm. 3-hydroxyacyl-CoA dehydratase (3-hydroxyisobutyryl-CoA) (EC 4.2.1.17), encoded by GA0070618_3471 or GA0070618_5396. Included by getModelFromHomology
- trans-2-Methylbut-2-enoyl-CoA + H2O <-> (S)-3-Hydroxy-2-methylbutyryl-CoA in the cytoplasm. 2-Methylprop-2-enoyl-CoA (2-Methylbut-2-enoyl-CoA) (EC 4.2.1.17), encoded by GA0070618_3471 or GA0070618_5396. Included by getModelFromHomology
- D-Glyceraldehyde + H2O + NAD+ -> (R)-Glycerate + 2 H+ + NADH in the cytoplasm. D-Glyceraldehyde dehydrogenase (EC 1.2.1.3), encoded by GA0070618_0962 or GA0070618_0984 or GA0070618_1176 or GA0070618_5054 or GA0070618_5278 or GA0070618_5736. Included by getModelFromHomology
- sn-Glycero-3-phosphocholine + H2O -> Choline + Glycerol 3-phosphate + H+ in the cytoplasm. Glycerophosphodiester phosphodiesterase (Glycerophosphocholine) (EC 3.1.4.46), encoded by GA0070618_2062 or GA0070618_2751 or GA0070618_5201. Included by getModelFromHomology
- sn-Glycero-3-phosphocholine + H2O -> Choline + Glycerol 3-phosphate + H+ in the extracellular. Glycerophosphodiester phosphodiesterase (Glycerophosphocholine) (EC 3.1.4.46), encoded by GA0070618_2062 or GA0070618_2751 or GA0070618_5201. Included by getModelFromHomology
- sn-Glycero-3-phosphoethanolamine + H2O -> Ethanolamine + Glycerol 3-phosphate + H+ in the cytoplasm. Glycerophosphodiester phosphodiesterase (Glycerophosphoethanolamine) (EC 3.1.4.46), encoded by GA0070618_2062 or GA0070618_2751 or GA0070618_5201. Included by getModelFromHomology
- sn-Glycero-3-phosphoethanolamine + H2O -> Ethanolamine + Glycerol 3-phosphate + H+ in the extracellular. Glycerophosphodiester phosphodiesterase (Glycerophosphoethanolamine) (EC 3.1.4.46), encoded by GA0070618_2062 or GA0070618_2751 or GA0070618_5201. Included by getModelFromHomology
- Glycerophosphoserine + H2O -> Glycerol 3-phosphate + H+ + L-Serine in the cytoplasm. Glycerophosphodiester phosphodiesterase (Glycerophosphoserine) (EC 3.1.4.46), encoded by GA0070618_2062 or GA0070618_5201. Included by getModelFromHomology
- Glycerophosphoserine + H2O -> Glycerol 3-phosphate + H+ + L-Serine in the extracellular. Glycerophosphodiester phosphodiesterase (Glycerophosphoserine) (EC 3.1.4.46), encoded by GA0070618_2751. Included by getModelFromHomology
- Glycerophosphoglycerol + H2O -> Glycerol 3-phosphate + Glycerol + H+ in the cytoplasm. Glycerophosphodiester phosphodiesterase (Glycerophosphoglycerol) (EC 3.1.4.46), encoded by GA0070618_2062 or GA0070618_5201. Included by getModelFromHomology
- Glycerophosphoglycerol + H2O -> Glycerol 3-phosphate + Glycerol + H+ in the extracellular. Glycerophosphodiester phosphodiesterase (Glycerophosphoglycerol) (EC 3.1.4.46), encoded by GA0070618_2751. Included by getModelFromHomology
- sn-Glycero-3-phospho-1-inositol + H2O -> Glycerol 3-phosphate + H+ + myo-Inositol in the cytoplasm. Glycerophosphodiester phosphodiesterase (Glycerophosphoinositol) (EC 3.1.4.44), encoded by GA0070618_2062 or GA0070618_5201. Included by getModelFromHomology
- sn-Glycero-3-phospho-1-inositol + H2O -> Glycerol 3-phosphate + H+ + myo-Inositol in the extracellular. Glycerophosphodiester phosphodiesterase (Glycerophosphoinositol) (EC 3.1.4.44), encoded by GA0070618_2751. Included by getModelFromHomology
- 3-Oxohexanoyl-CoA + H+ + NADH <-> (S)-3-Hydroxyhexanoyl-CoA + NAD+ in the cytoplasm. 3-hydroxyacyl-CoA dehydrogenase (3-oxohexanoyl-CoA) (EC 1.1.1.35), encoded by GA0070618_3253 or GA0070618_5396. Included by getModelFromHomology
- (S)-3-Hydroxyhexanoyl-CoA <-> H2O + trans-Hex-2-enoyl-CoA in the cytoplasm. 3-hydroxyacyl-CoA dehydratase (3-hydroxyhexanoyl-CoA) (EC 4.2.1.17), encoded by GA0070618_3471 or GA0070618_5396. Included by getModelFromHomology
- FADH2 + trans-Hex-2-enoyl-CoA -> FAD + Hexanoyl-CoA (n-C6:0CoA) in the cytoplasm. acyl-CoA dehydrogenase (hexanoyl-CoA) (EC 1.3.8.7), encoded by GA0070618_0301 or GA0070618_5045 or GA0070618_5389 or GA0070618_5407. Included by getModelFromHomology
- 3-Oxooctanoyl-CoA + H+ + NADH <-> (S)-3-Hydroxyoctanoyl-CoA + NAD+ in the cytoplasm. 3-hydroxyacyl-CoA dehydrogenase (3-oxooctanoyl-CoA) (EC 1.1.1.35), encoded by GA0070618_3253 or GA0070618_5396. Included by getModelFromHomology
- (S)-3-Hydroxyoctanoyl-CoA <-> H2O + trans-Oct-2-enoyl-CoA in the cytoplasm. 3-hydroxyacyl-CoA dehydratase (3-hydroxyoctanoyl-CoA) (EC 4.2.1.17), encoded by GA0070618_3471 or GA0070618_5396. Included by getModelFromHomology
- FADH2 + trans-Oct-2-enoyl-CoA -> FAD + Octanoyl-CoA (n-C8:0CoA) in the cytoplasm. acyl-CoA dehydrogenase (octanoyl-CoA) (EC 1.3.8.7), encoded by GA0070618_0301 or GA0070618_5045 or GA0070618_5389 or GA0070618_5407. Included by getModelFromHomology
- 3-Oxodecanoyl-CoA + H+ + NADH <-> (S)-3-Hydroxydecanoyl-CoA + NAD+ in the cytoplasm. 3-hydroxyacyl-CoA dehydrogenase (3-oxodecanoyl-CoA) (EC 1.1.1.35), encoded by GA0070618_3253 or GA0070618_5396. Included by getModelFromHomology
- (S)-3-Hydroxydecanoyl-CoA <-> trans-Dec-2-enoyl-CoA + H2O in the cytoplasm. 3-hydroxyacyl-CoA dehydratase (3-hydroxydecanoyl-CoA) (EC 4.2.1.17), encoded by GA0070618_3471 or GA0070618_5396. Included by getModelFromHomology
- trans-Dec-2-enoyl-CoA + FADH2 -> Decanoyl-CoA (n-C10:0CoA) + FAD in the cytoplasm. acyl-CoA dehydrogenase (decanoyl-CoA) (EC 1.3.8.7), encoded by GA0070618_0301 or GA0070618_5045 or GA0070618_5389 or GA0070618_5407. Included by getModelFromHomology
- 3-Oxododecanoyl-CoA + H+ + NADH <-> (S)-3-Hydroxydodecanoyl-CoA + NAD+ in the cytoplasm. 3-hydroxyacyl-CoA dehydrogenase (3-oxododecanoyl-CoA) (EC 1.1.1.35), encoded by GA0070618_3253 or GA0070618_5396. Included by getModelFromHomology
- (S)-3-Hydroxydodecanoyl-CoA <-> trans-Dodec-2-enoyl-CoA + H2O in the cytoplasm. 3-hydroxyacyl-CoA dehydratase (3-hydroxydodecanoyl-CoA) (EC 4.2.1.17), encoded by GA0070618_3471 or GA0070618_5396. Included by getModelFromHomology
- trans-Dodec-2-enoyl-CoA + FADH2 -> Dodecanoyl-CoA (n-C12:0CoA) + FAD in the cytoplasm. acyl-CoA dehydrogenase (dodecanoyl-CoA) (EC 1.3.8.7), encoded by GA0070618_0301 or GA0070618_5045 or GA0070618_5389 or GA0070618_5407. Included by getModelFromHomology
- 3-Oxotetradecanoyl-CoA + H+ + NADH <-> (S)-3-Hydroxytetradecanoyl-CoA + NAD+ in the cytoplasm. 3-hydroxyacyl-CoA dehydrogenase (3-oxotetradecanoyl-CoA) (EC 1.1.1.35), encoded by GA0070618_3253 or GA0070618_5396. Included by getModelFromHomology
- 3-Oxohexadecanoyl-CoA + H+ + NADH <-> (S)-3-Hydroxyhexadecanoyl-CoA + NAD+ in the cytoplasm. 3-hydroxyacyl-CoA dehydrogenase (3-oxohexadecanoyl-CoA) (EC 1.1.1.35), encoded by GA0070618_3253 or GA0070618_5396. Included by getModelFromHomology
- 3-Oxooctadecanoyl-CoA + H+ + NADH <-> (S)-3-Hydroxyoctadecanoyl-CoA + NAD+ in the cytoplasm. 3-hydroxyacyl-CoA dehydrogenase (3-oxooctadecanoyl-CoA) (EC 1.1.1.35), encoded by GA0070618_3253 or GA0070618_5396. Included by getModelFromHomology
- 1,2-Diacyl-sn-glycerol (didodecanoyl, n-C12:0) + UDPglucose -> 12-DIACYL-3-O-ALPHA-D-GLUCOPYRANOSYL + H+ + UDP in the cytoplasm. alpha-monoglucosyldiacylglycerol synthase;1,2-diacylglycerol 3-alpha-glucosyltransferase (EC 2.4.1.337), encoded by GA0070618_3121. Included by getModelFromHomology
- 2 H2O + UDP-N-acetyl-D-glucosamine -> N-Acetyl-D-glucosamine + 2 H+ + Phosphate + UMP in the cytoplasm. Tag O reaction for initiation of teichoic acid, no gene assigned. Included from gap-filling with RAVEN
- meso-2,6-Diaminoheptanedioate + ATP + UDP-N-acetylmuramoyl-L-alanyl-D-glutamate -> ADP + H+ + Phosphate + UDP-N-acetylmuramoyl-L-alanyl-D-gamma-glutamyl-meso-2,6-diaminopimelate in the cytoplasm. UDP-N-acetylmuramoyl-L-alanyl-D-glutamyl-meso-2,6-diaminopimelate synthetase (EC 6.3.2.13), encoded by GA0070618_3898. Included by getModelFromHomology
- H2O + Stearoyl-CoA (n-C18:0CoA) -> CoA + H+ + octadecanoate (n-C18:0) in the cytoplasm. fatty-acid-CoA thioesterase (octadecanoate) (EC 4.2.1.58), encoded by GA0070618_3987. Included by getModelFromHomology
- ATP + CoA + octadecanoate (n-C18:0) -> AMP + Diphosphate + Stearoyl-CoA (n-C18:0CoA) in the cytoplasm. fatty-acid-CoA ligase (octadecanoate) (EC 6.2.1.3), encoded by GA0070618_1526 or GA0070618_3779 or GA0070618_3819 or GA0070618_3934 or GA0070618_4934 or GA0070618_4936 or GA0070618_5060 or GA0070618_5404. Included by getModelFromHomology